AGORA2 Acinetobacter pittii D499: Fluorobenzoate degradation
Organism: Acinetobacter pittii D499
5 reactions and 4 genes.

- 3-Fluorocyclohexadiene-cis,cis-1,2-diol-1-carboxylate + Nicotinamide adenine dinucleotide => 3-Fluorocatechol + Carbon dioxide + Nicotinamide adenine dinucleotide - reduced in the cytosol. 3-fluorocyclohexadiene-cis,cis-1,2-diol-1-carboxylate:NAD+oxidoreductase (decarboxylating), encoded by WP_002113769.1 or KOO_RS0110435.
- 3-Fluorocatechol + O2 <=> 2-Fluoro-cis,cis-muconate + 2 proton in the cytosol. 3-fluorocatechol:oxygen 1,2-oxidoreductase, encoded by KOO_RS0109290 or WP_019767739.1.
- 4-Fluorocyclohexadiene-cis,cis-1,2-diol-1-carboxylate + Nicotinamide adenine dinucleotide <=> 4-Fluorocatechol + Carbon dioxide + Nicotinamide adenine dinucleotide - reduced in the cytosol. 4-fluorocyclohexadiene-cis,cis-1,2-diol-1-carboxylate:NAD+oxidoreductase (decarboxylating), encoded by KOO_RS0110435 or WP_002113769.1.
- 4-Fluorocatechol + O2 <=> 3-Fluoro-cis,cis-muconate + 2 proton in the cytosol. 4-fluorocatechol:oxygen 1,2-oxidoreductase, encoded by WP_019767739.1 or KOO_RS0109290.
- 5-Fluorocyclohexadiene-cis,cis-1,2-diol-1-carboxylate + Nicotinamide adenine dinucleotide <=> 4-Fluorocatechol + Carbon dioxide + Nicotinamide adenine dinucleotide - reduced in the cytosol. 5-Fluorocyclohexadiene-cis,cis-1,2-diol-1-carboxylate:NAD+oxidoreductase (decarboxylating), encoded by KOO_RS0110435 or WP_002113769.1.